One subsystem of allComparisonData (diCenzo-GC/Tn-Core), a genome-scale metabolic model of an organism or community that the file does not name: 23 reactions and 59 genes.
The model file names no subsystems; reactions are grouped by the subsystem or pathway that their identifiers have in BiGG, VMH, KEGG or MetaCyc, so a group may be only a fragment of its pathway.

1. magnesium transport in/out via permease (no H+), EC 1.A.35.-.-
   Mg [cytosol] <=> Mg [extracellular space]
   Genes: smc00874
   Note: PROTEIN_ASSOCIATION:((corA2 or corA1) or smc01261);PROTEIN_CLASS:TC-1.A.35

2. NAD(P) transhydrogenase, EC 1.6.1.1
   NADH [cytosol] + NADP [cytosol] + 2 H+ [extracellular space] <=> 2 H+ [cytosol] + NAD [cytosol] + NADPH [cytosol]
   Genes: smc03938 and (smc03950 or smc03939)
   Note: PROTEIN_ASSOCIATION:((pntB and (pntAa or pntAb)) or smc00300);PROTEIN_CLASS:1.6.1.1

3. Orthophosphate-ABC transport, EC 3.6.3.27, 3.A.1.7.-, 7.3.2.1
   ATP [cytosol] + H2O [cytosol] + Phosphate [extracellular space] <=> H+ [cytosol] + ADP [cytosol] + 2 Phosphate [cytosol]
   Genes: smc02142 and (smc02144 or smc02145) and smc02143 and smc02146
   Note: PROTEIN_ASSOCIATION:(pstB and (pstC or smc02145) and pstA and smc02146);PROTEIN_CLASS:TC-3.A.1.7

4. cytochrome oxidase bd (menaquinol-8: 2 protons)
   2 H+ [cytosol] + 0.5 O2 [cytosol] + Menaquinol 8 [cytosol] => H2O [cytosol] + Menaquinone 8 [cytosol] + 2 H+ [extracellular space]
   Genes: smc00188 or smc02463 or smc00187
   Note: PROTEIN_ASSOCIATION:(cyoD or cyoA or cyoC or cyoB or fbcB or sdhC or fbcF)

5. Sulfate-ABC transport, EC 3.6.3.25
   ATP [cytosol] + H2O [cytosol] + Sulfate [extracellular space] => H+ [cytosol] + ADP [cytosol] + Phosphate [cytosol] + Sulfate [cytosol]
   Genes: smb21132 and (sma2067) and (smb21133) and smb21131
   Note: PROTEIN_ASSOCIATION:(smb21132 and (smb21130 or cysA1) and (cysP1 or smb21133) and smb21131)

6. NADH dehydrogenase (ubiquinone-8 & 3.5 protons), EC 1.6.5.3
   4.5 H+ [cytosol] + NADH [cytosol] + Ubiquinone-8 [cytosol] <=> NAD [cytosol] + 3.5 H+ [extracellular space] + Ubiquinol-8 [cytosol]
   Genes: (smc01924) and (smc01925) and (smc01923) and (smc01927) and (smc01917 or smc01919) and (smc01921) and (smc01913) and (smc01922) and (smc01926) and (smc01918) and (smc01920) and (smc01914) and (smc01912) and (smc01915)
   Note: PROTEIN_ASSOCIATION:((nuoK1 or nuoK2) and (nuoL or sma1538 or sma1541) and (nuoJ or nuoJ2) and (nuoN2 or nuoN) and (nuoE1 or nuoE2 or smc01919) and (nuoH2 or nuoH) and (nuoB1 or nuoB2) and (nuoI or nuoI2) and (nuoM2 or nuoM) and (nuoF2 or nuoF1) and (nuoG1 or nuoG2) and (nuoC1 or nuoC2) and (nuoA2 or nuoA1) and (nuoD1 or nuoD2));PROTEIN_CLASS:1.6.5.3

7. Manganese-ABC transport, EC 3.6.3.35, 3.A.1.15.-, 7.2.2.c
   ATP [cytosol] + H2O [cytosol] + Mn2+ [extracellular space] => H+ [cytosol] + ADP [cytosol] + Phosphate [cytosol] + Mn2+ [cytosol]
   Genes: smc02508 and smc02507 and smc02509 and smc02506
   Note: PROTEIN_ASSOCIATION:(sitB and sitC and sitA and sitD);PROTEIN_CLASS:3.A.1.15

8. cytochrome oxidase bo3 (ubiquinol-8: 2.5 protons)
   2.5 H+ [cytosol] + 0.5 O2 [cytosol] + Ubiquinol-8 [cytosol] => H2O [cytosol] + 2.5 H+ [extracellular space] + Ubiquinone-8 [cytosol]
   Genes: unknown genes and smc00187 and smc00188 and unknown genes and smc02463)
   Note: PROTEIN_ASSOCIATION:(cyoB or cyoD or (Unknown and Unknown and Unknown and Unknown and Unknown and Unknown and Unknown and fbcF and fbcB and Unknown) or cyoA or (Unknown and Unknown and Unknown and Unknown and sdhC) or cyoC)

9. cytochrome-c oxidase (H+/e- = 2), EC 1.9.3.1
   6 H+ [cytosol] + 0.5 O2 [cytosol] + 2 Cytochrome c2+ [cytosol] <=> H2O [cytosol] + 4 H+ [extracellular space] + 2 Cytochrome c3+ [cytosol]
   Genes: (smc00013) and smc03941 and (smc00010) and (smc00009)
   Note: PROTEIN_ASSOCIATION:((smb21370 or ctaE) and smc03941 and (ctaD or smb21370) and (ctaC or smb20174 or smb21368));PROTEIN_CLASS:1.9.3.1,

10. PIt8, EC 2.A.58.-.-
   Phosphate [extracellular space] + 3 Na+ [extracellular space] <=> Phosphate [cytosol] + 3 Na+ [cytosol]
   Genes: smb21536
   Note: PROTEIN_ASSOCIATION:(smb20153 or smc00233 or smb21536);PROTEIN_CLASS:TC-2.A.58

11. D-Glucose-ABC transport, EC 7.5.2.-
   ATP [cytosol] + H2O [cytosol] + D-Glucose [extracellular space] => H+ [cytosol] + ADP [cytosol] + Phosphate [cytosol] + D-Glucose [cytosol]
   Genes: smc02471 and smc02472 and smc02473 and smc02474
   Note: PROTEIN_ASSOCIATION:((smb20155 and smb20156 and smb20157 and smb20158) or (smc02471 and smc02472 and smc02473 and smc02474) or (smb20231 and smb20232 and smb20233 and smb20235))

12. Ammonia transport via diffusion
   NH3 [extracellular space] <=> NH3 [cytosol]
   Genes: smc03807
   Note: PROTEIN_ASSOCIATION:amtB

13. iron (II) transport via ABC system
   ATP [cytosol] + H2O [cytosol] + Fe2+ [extracellular space] => H+ [cytosol] + ADP [cytosol] + Phosphate [cytosol] + Fe2+ [cytosol]
   Genes: unknown gene
   Note: PROTEIN_ASSOCIATION:Unknown

14. Biotin ABC transporter
   ATP [cytosol] + H2O [cytosol] + BIOT [extracellular space] => H+ [cytosol] + ADP [cytosol] + Phosphate [cytosol] + BIOT [cytosol]
   Genes: smc00964
   Note: PROTEIN_ASSOCIATION:smc00964

15. calcium transport in/out via proton antiporter, EC 2.A.19.-.-
   H+ [extracellular space] + Ca2+ [cytosol] <=> H+ [cytosol] + Ca2+ [extracellular space]
   Genes: smc02224
   Note: PROTEIN_ASSOCIATION:chaA;PROTEIN_CLASS:TC-2.A.19

16. Thiamin-ABC transport, EC 7.6.2.p
   ATP [cytosol] + H2O [cytosol] + Thiamin [extracellular space] => H+ [cytosol] + ADP [cytosol] + Phosphate [cytosol] + Thiamin [cytosol]
   Genes: smc03869 and smc03871 and (smc03870)
   Note: PROTEIN_ASSOCIATION:(tbpA and smc03871 and (thiP or smc01607))

17. Fe3+-ABC transport, EC 3.6.3.30, 7.2.2.e
   ATP [cytosol] + H2O [cytosol] + fe3 [extracellular space] => H+ [cytosol] + ADP [cytosol] + Phosphate [cytosol] + fe3 [cytosol]
   Genes: smc00784 and smc00775 and unknown gene
   Note: PROTEIN_ASSOCIATION:(fbpA and fbpB and Unknown)

18. H2Ot5
   H2O [cytosol] => H2O [extracellular space]
   Note: PROTEIN_ASSOCIATION:

19. O2 transport via diffusion
   O2 [extracellular space] <=> O2 [cytosol]
   Note: PROTEIN_ASSOCIATION:

20. 5mta transport irreversible, extracellular
   5-Methylthioadenosine [cytosol] => 5-Methylthioadenosine [extracellular space]
   Genes: unknown gene
   Note: PROTEIN_ASSOCIATION:Unknown

21. Cobalt ABC transport
   ATP [cytosol] + H2O [cytosol] + Co2+ [extracellular space] => H+ [cytosol] + ADP [cytosol] + Phosphate [cytosol] + Co2+ [cytosol]
   Genes: smb20056 and smb20057 and smb20058
   Note: PROTEIN_ASSOCIATION:(CbtJ and CbtK and CbtL)

22. ZN2t4
   H+ [extracellular space] + K+ [extracellular space] + Zn2+ [cytosol] <=> H+ [cytosol] + K+ [cytosol] + Zn2+ [extracellular space]
   Genes: smc04167
   Note: PROTEIN_ASSOCIATION:smc04167

23. Zinc-ABC transport, EC 3.A.1.15.-, 7.2.2.s
   ATP [cytosol] + H2O [cytosol] + Zn2+ [extracellular space] => H+ [cytosol] + ADP [cytosol] + Phosphate [cytosol] + Zn2+ [cytosol]
   Genes: smc04244 and smc04245 and smc04243
   Note: PROTEIN_ASSOCIATION:(znuC and znuA and znuB);PROTEIN_CLASS:TC-3.A.1.15

Subsystem: Transport